blankName (QuantitativeBiology/ai-hackathon-humangem): Protein modification
Organism: Homo sapiens
8 reactions and 8 genes.

reaction | equation | compartment | EC | gene rule | PMID
MAR07624: protein-omega-N-(ADP-D-ribosyl)-L-arginine ADP-ribosylhydrolase | [protein]-omega-N-(ADP-D-ribosyl)-L-arginine + H2O -> [protein]-L-arginine + ADP-ribose | cytosol | 3.2.2.19 | ADPRH | -
MAR07622: Protein arginine iminohydrolase | [protein]-L-arginine + H2O -> [protein]-L-citrulline + NH4+ | cytosol | 3.5.3.15 | PADI2 or PADI3 or PADI1 or PADI4 or PADI6 | -
MAR09735 | [protein]-L-citrulline + H2O -> [protein] + citrulline | cytosol | - | - | -
MAR07282 | [protein] + asparagine -> [protein]-L-asparagine + H2O | cytosol | - | - | -
MAR07616 | [protein] + tyrosine -> [protein]-L-tyrosine + H2O | cytosol | - | - | -
MAR07619: 3'-Phosphoadenylylsulfate:protein-tyrosine O-sulfotransferase | [protein]-L-tyrosine + PAPS <-> [protein]-tyrosine-O-sulfate + H+ + PAP | cytosol | 2.8.2.20 | TPST2 or TPST1 | -
MAR07621 | [protein] + arginine -> [protein]-L-arginine + H2O | cytosol | - | - | -
MAR07626: Nomega-(ADP-D-ribosyl)-L-arginine ADP-ribosylhydrolase | H2O + N(omega)-(ADP-D-ribosyl)-L-arginine -> ADP-ribose + arginine | cytosol | 3.2.2.19 | ADPRH | -